NAD metabolism in Bacillus amyloliquefaciens Y2
Subsystem of AGORA2 Bacillus amyloliquefaciens Y2, a genome-scale metabolic model of Bacillus amyloliquefaciens Y2, version 2.01. It holds 15 reactions and 12 genes.

1. L-aspartate oxidase, EC 1.4.3.16
   L-aspartate + H2O + O2 -> Hydrogen peroxide + Ammonium + Oxaloacetate  (cytosol)
   Genes: MUS_RS14135

2. L-aspartate oxidase, EC 1.4.3.16
   L-aspartate + Fumarate -> H+ + Iminoaspartate + Succinate  (cytosol)

3. quinolinate synthase, EC 4.1.99.-
   Dihydroxyacetone phosphate + Iminoaspartate -> 2 H2O + phosphate + quinolinate(2-)  (cytosol)
   Genes: MUS_RS14125

4. Nicotinate-Nucleotide Diphosphorylase (Carboxylating), EC 2.4.2.19
   2 H+ + 5-Phospho-alpha-D-ribose 1-diphosphate + quinolinate(2-) -> CO2 + Nicotinate D-ribonucleotide + Diphosphate  (cytosol)
   Genes: MUS_RS14130

5. Nicotinate-Nucleotide Adenylyltransferase, EC 2.7.7.1, 2.7.7.18
   ATP + H+ + Nicotinate D-ribonucleotide -> Deamino-NAD+ + Diphosphate  (cytosol)
   Genes: MUS_RS13360

6. NAD synthase (nh3), EC 6.3.1.5, 6.3.5.1
   ATP + Deamino-NAD+ + Ammonium -> AMP + H+ + NAD+ + Diphosphate  (cytosol)
   Genes: MUS_RS01625

7. Nicotinate-nucleotide dimethylbenzimidazole phosphoribosyltransferase, EC 2.4.2.21
   5,6-Dimethylbenzimidazole + Nicotinate D-ribonucleotide -> N1-(5-Phospho-alpha-D-ribosyl)-5,6-dimethylbenzimidazole + H+ + Nicotinate  (cytosol)

8. NAPRTase, EC 2.4.2.11
   H+ + Nicotinate + 5-Phospho-alpha-D-ribose 1-diphosphate -> Nicotinate D-ribonucleotide + Diphosphate  (cytosol)
   Genes: MUS_RS16130

9. Nicotinate D-Ribonucleotide Phosphohydrolase, EC 3.1.3.-, 3.1.3.5
   H2O + Nicotinate D-ribonucleotide -> Nicotinate D-ribonucleoside + phosphate  (cytosol)
   Genes: MUS_RS03900 or MUS_RS04660

10. nucleotide phosphatase, EC 2.4.2.1
   H+ + Nicotinate + alpha-D-Ribose 1-phosphate <-> Nicotinate D-ribonucleoside + phosphate  (cytosol)
   Genes: MUS_RS01090 or MUS_RS12200

11. L-aspartate oxidase, EC 1.4.3.16
   L-aspartate + O2 -> Hydrogen peroxide + H+ + Iminoaspartate  (cytosol)
   Genes: MUS_RS14135

12. NAD Kinase, EC 2.7.1.23
   ATP + NAD+ -> ADP + H+ + NADP+  (cytosol)
   Genes: MUS_RS05765

13. NAD kinase (dTTP), EC 2.7.1.23
   dTTP + NAD+ -> dTDP + H+ + NADP+  (cytosol)
   Genes: MUS_RS05765

14. Purine-Nucleoside Phosphorylase, EC 2.4.2.-, 2.4.2.1
   phosphate + N-Ribosylnicotinamide <-> H+ + Nicotinamide + alpha-D-Ribose 1-phosphate  (cytosol)
   Genes: (MUS_RS12200 or MUS_RS01090) or MUS_RS12200

15. nicotinamidase, EC 3.5.1.19
   H2O + Nicotinamide -> Nicotinate + Ammonium  (cytosol)
   Genes: MUS_RS16135